Pathway: Nitrogen cycle - Pantoea ananatis AJ13355
KEGG pathway paj01310
Organism: Pantoea ananatis AJ13355 (Prokaryotes > Bacteria > Enterobacteria > Pantoea)
Derived from the reference map by orthology, which does not show that the pathway is active here.
Class: Pathway map

This map is essentially the same as map00910 Nitrogen metabolism, but an emphasis here is how chemical compounds are transformed as a biogeochemical cycle and how different microorganisms are involved in specific transformation processes represented by KEGG module M numbers. They include: nitrogen fixation of converting atmospheric nitrogen to ammonia by diazotrophs, such as Rhizobium and Klebsiella, nitrification or oxidation of ammonia to nitrite and nitrate by denitrifying bacteria, such as Nitrosospira, denitrification or reduction of nitrate ultimately to molecular nitrogen by denitrifying bacteria, such as Pseudomonas, dissimilatory nitrate reduction from nitrate to ammonia by many bacteria including Enterobacteria, and annamox or anaerobic ammonium oxidation for conversion of nitrite and ammonium ion directly to molecular nitrogen by certain Planctomycetota. In the nitrogen cycle, eukaryotes are involved only in the energy-consuming assimilatory nitrate reduction. More details of organism groups responsible for each transformation step can be viewed from Taxonomy mapping.

Assimilatory nitrate reduction, nitrate => ammonia (module M00531, complete in this genome)
1) Nitrate => Nitrite. Nitrite + Acceptor + H2O <=> Nitrate + Reduced acceptor (R00798, EC 1.7.99.-). Catalysed by assimilatory nitrate reductase catalytic subunit: nasA (PAJ_1013).
2) Nitrite => Ammonia. Ammonia + 3 NAD+ + 2 H2O <=> Nitrite + 3 NADH + 3 H+ (R00787, EC 1.7.1.4). Catalysed by nitrite reductase [NAD(P)H]: nasB (PAJ_1012). Alternatively: Ammonia + 3 NADP+ + 2 H2O <=> Nitrite + 3 NADPH + 3 H+ (R00789, EC 1.7.1.4). Catalysed by nitrite reductase [NAD(P)H]: nasB.

Modules complete in this genome
- Assimilatory nitrate reduction, nitrate => ammonia (M00531)
